AGORA2 Streptococcus mitis 11 5: Phenylalanine metabolism
Organism: Streptococcus mitis 11 5
12 reactions and 18 genes.

1. 3-deoxy-D-arabino-heptulosonate 7-phosphate synthetase, EC 4.1.2.15
   D-Erythrose 4-phosphate + H2O + Phosphoenolpyruvate -> 2-Dehydro-3-deoxy-D-arabino-heptonate 7-phosphate + phosphate  (cytosol)
   Genes: unknown gene and (D064_RS19595 or D064_RS19590) and unknown gene

2. 3-dehydroquinate synthase, EC 4.2.3.4
   2-Dehydro-3-deoxy-D-arabino-heptonate 7-phosphate -> 3-Dehydroquinate + phosphate  (cytosol)
   Genes: WP_004258167.1 or D064_RS19065

3. 3-dehydroquinate dehydratase, irreversible, EC 4.2.1.10
   3-Dehydroquinate -> 3-Dehydroshikimate + H2O  (cytosol)
   Genes: D064_RS19075

4. shikimate dehydrogenase, EC 1.1.1.25
   3-Dehydroshikimate + H+ + NADPH <-> NADP+ + Shikimate  (cytosol)
   Genes: D064_RS19070 or WP_004258171.1

5. shikimate kinase, EC 2.7.1.71
   ATP + Shikimate -> ADP + H+ + Shikimate 5-phosphate  (cytosol)
   Genes: 1239792.3.1380_1.peg

6. 3-phosphoshikimate 1-carboxyvinyltransferase, EC 2.5.1.19
   Phosphoenolpyruvate + Shikimate 5-phosphate <-> 5-O-(1-Carboxyvinyl)-3-phosphoshikimate + phosphate  (cytosol)
   Genes: 1239792.3.1378.peg or 1239792.3.1379.peg

7. chorismate synthase, EC 4.2.3.5
   5-O-(1-Carboxyvinyl)-3-phosphoshikimate -> chorismate + phosphate  (cytosol)
   Genes: 1239792.3.1375_9.peg

8. chorismate mutase, EC 5.4.99.5
   chorismate -> Prephenate  (cytosol)
   Genes: 1239792.3.1111_10.peg

9. L-arogenate:2-oxoglutarate aminotransferase, EC 2.6.1.57
   L-Arogenate + Oxaloacetate <-> L-aspartate + Prephenate  (cytosol)
   Genes: 1239792.3.1310_21.peg or 1239792.3.1513_18.peg or 1239792.3.1890_21.peg

10. prephenate dehydratase, EC 4.2.1.51
   H+ + Prephenate -> CO2 + H2O + keto-phenylpyruvate  (cytosol)
   Genes: 1239792.3.1381_13.peg

11. Phenylalanine Transaminase, EC 2.6.1.1, 2.6.1.42, 2.6.1.5, 2.6.1.57, 2.6.1.58, 2.6.1.9
   2-Oxoglutarate + L-phenylalanine <-> L-glutamate + keto-phenylpyruvate  (cytosol)
   Genes: 1239792.3.1310_21.peg or 1239792.3.1513_18.peg or 1239792.3.1890_21.peg

12. L-Phenylalanine Carboxy-Lyase, EC 4.1.1.28, 4.1.1.53
   H+ + L-phenylalanine -> CO2 + 2-phenylethanamine  (cytosol)
   Genes: D064_RS12250 or WP_004254632.1

Genes: 1239792.3.1111_10.peg, 1239792.3.1375_9.peg, D064_RS19595, D064_RS19590, WP_004258167.1, D064_RS19065, D064_RS19075, 1239792.3.1310_21.peg, 1239792.3.1513_18.peg, 1239792.3.1890_21.peg, D064_RS12250, WP_004254632.1, 1239792.3.1381_13.peg, 1239792.3.1378.peg, 1239792.3.1379.peg, D064_RS19070, WP_004258171.1, 1239792.3.1380_1.peg